Drug metabolism in Bacteroides xylanisolvens SD CC 1b (part 1 of 2)
Subsystem of AGORA2 Bacteroides xylanisolvens SD CC 1b, a genome-scale metabolic model of Bacteroides xylanisolvens SD CC 1b, version 2.01. It holds 353 reactions and 7 genes.

1. 1-hydroxy S-ibuprofen beta-glucuronidase
   1-hydroxy S-ibuprofen-glucuronide + H2O → 1-hydroxy S-ibuprofen + D-glucuronate + H+  (cytosol)
   Genes: 702447.3.1180_56.peg or 702447.3.3643_56.peg

2. 1-hydroxy S-ibuprofen beta-glucuronidase  extracellular, periplasmatic
   1-hydroxy S-ibuprofen-glucuronide + H2O → 1-hydroxy S-ibuprofen + D-glucuronate + H+  (periplasm)

3. 1-OH-midazolam-glucuronide beta-glucuronidase
   1-OH-midazolam-glucuronide + H2O → 1-OH-midazolam + D-glucuronate  (cytosol)
   Genes: 702447.3.1180_56.peg or 702447.3.3643_56.peg

4. 1-OH-midazolam-glucuronide beta-glucuronidase  extracellular, periplasmatic
   1-OH-midazolam-glucuronide + H2O → 1-OH-midazolam + D-glucuronate  (periplasm)

5. 2-hydroxy-atorvastatin-acyl-glucuronide beta-glucuronidase
   2-hydroxy-atorvastatin-acyl-glucuronide + H2O → 2-hydroxy-atorvastatin-acid / ortho-hydroxy-atorvastatin acid + D-glucuronate + H+  (cytosol)
   Genes: 702447.3.1180_56.peg or 702447.3.3643_56.peg

6. 2-hydroxy-atorvastatin-acyl-glucuronide beta-glucuronidase  extracellular, periplasmatic
   2-hydroxy-atorvastatin-acyl-glucuronide + H2O → 2-hydroxy-atorvastatin-acid / ortho-hydroxy-atorvastatin acid + D-glucuronate + H+  (periplasm)

7. 2-hydroxy-atorvastatin-lactone-glucuronide beta-glucuronidase
   2-hydroxy-atorvastatin-lactone-glucuronide + H2O → 2-hydroxy-atorvastatin-lactone / ortho-hydroxy-atorvastatin lactone + D-glucuronate  (cytosol)
   Genes: 702447.3.1180_56.peg or 702447.3.3643_56.peg

8. 2-hydroxy-atorvastatin-lactone-glucuronide beta-glucuronidase  extracellular, periplasmatic
   2-hydroxy-atorvastatin-lactone-glucuronide + H2O → 2-hydroxy-atorvastatin-lactone / ortho-hydroxy-atorvastatin lactone + D-glucuronate  (periplasm)

9. 2-hydroxy-S-ibuprofen beta-glucuronidase
   2-hydroxy S-ibuprofen-glucuronide + H2O → 2-hydroxy-S-ibuprofen + D-glucuronate + H+  (cytosol)
   Genes: 702447.3.1180_56.peg or 702447.3.3643_56.peg

10. 2-hydroxy-S-ibuprofen beta-glucuronidase  extracellular, periplasmatic
   2-hydroxy S-ibuprofen-glucuronide + H2O → 2-hydroxy-S-ibuprofen + D-glucuronate + H+  (periplasm)

11. 2-Hydroxy Carbamazepine Glucuronide beta-glucuronidase
   2-Hydroxy Carbamazepine Glucuronide + H2O → 2-Hydroxycarbamazepine + D-glucuronate  (cytosol)
   Genes: 702447.3.1180_56.peg or 702447.3.3643_56.peg

12. 2-Hydroxy Carbamazepine Glucuronide beta-glucuronidase  extracellular, periplasmatic
   2-Hydroxy Carbamazepine Glucuronide + H2O → 2-Hydroxycarbamazepine + D-glucuronate  (periplasm)

13. 2-Hydroxymetronidazole Glucuronide beta-glucuronidase
   2-Hydroxymetronidazole Glucuronide + H2O → 2-Hydroxymetronidazole + D-glucuronate  (cytosol)
   Genes: 702447.3.1180_56.peg or 702447.3.3643_56.peg

14. 2-Hydroxymetronidazole Glucuronide beta-glucuronidase  extracellular, periplasmatic
   2-Hydroxymetronidazole Glucuronide + H2O → 2-Hydroxymetronidazole + D-glucuronate  (periplasm)

15. 3-hydroxy S-ibuprofen beta-glucuronidase
   3-hydroxy S-ibuprofen-glucuronide + H2O → 3-hydroxy S-ibuprofen + D-glucuronate + H+  (cytosol)
   Genes: 702447.3.1180_56.peg or 702447.3.3643_56.peg

16. 3-hydroxy S-ibuprofen beta-glucuronidase  extracellular, periplasmatic
   3-hydroxy S-ibuprofen-glucuronide + H2O → 3-hydroxy S-ibuprofen + D-glucuronate + H+  (periplasm)

17. 3-Hydroxy Carbamazepine Glucuronide beta-glucuronidase
   3-Hydroxy Carbamazepine Glucuronide + H2O → 3-Hydroxycarbamazepine + D-glucuronate  (cytosol)
   Genes: 702447.3.1180_56.peg or 702447.3.3643_56.peg

18. 3-Hydroxy Carbamazepine Glucuronide beta-glucuronidase  extracellular, periplasmatic
   3-Hydroxy Carbamazepine Glucuronide + H2O → 3-Hydroxycarbamazepine + D-glucuronate  (periplasm)

19. 3-Hydroxydesloratadine Glucuronide beta-glucuronidase
   3-Hydroxydesloratadine Glucuronide + H2O → 3-Hydroxydesloratadine + D-glucuronate  (cytosol)
   Genes: 702447.3.1180_56.peg or 702447.3.3643_56.peg

20. 3-Hydroxydesloratadine Glucuronide beta-glucuronidase  extracellular, periplasmatic
   3-Hydroxydesloratadine Glucuronide + H2O → 3-Hydroxydesloratadine + D-glucuronate  (periplasm)

21. 3-Hydroxy N-Desethylamiodarone Glucuronide (3-Hydroxy_MDEA_Glc) (M15) beta-glucuronidase
   3-Hydroxy N-Desethylamiodarone Glucuronide (3-Hydroxy_MDEA_Glc) (M15) + H2O → 3-Hydroxy N-Desethylamiodarone (3-Hydroxy_MDEA) (M8) + D-glucuronate  (cytosol)
   Genes: 702447.3.1180_56.peg or 702447.3.3643_56.peg

22. 3-Hydroxy N-Desethylamiodarone Glucuronide (3-Hydroxy_MDEA_Glc) (M15) beta-glucuronidase  extracellular, periplasmatic
   3-Hydroxy N-Desethylamiodarone Glucuronide (3-Hydroxy_MDEA_Glc) (M15) + H2O → 3-Hydroxy N-Desethylamiodarone (3-Hydroxy_MDEA) (M8) + D-glucuronate  (periplasm)

23. 3-Hydroxymorphinan O-Glucuronide beta-glucuronidase
   3-Hydroxymorphinan O-Glucuronide + H2O → 3-Hydroxymorphinan + D-glucuronate  (cytosol)
   Genes: 702447.3.1180_56.peg or 702447.3.3643_56.peg

24. 3-Hydroxymorphinan O-Glucuronide beta-glucuronidase  extracellular, periplasmatic
   3-Hydroxymorphinan O-Glucuronide + H2O → 3-Hydroxymorphinan + D-glucuronate  (periplasm)

25. 4-Dehydroxytempol 1-O-Glucuronide beta-glucuronidase
   4-Dehydroxytempol 1-O-Glucuronide + H2O → 4-Dehydroxytempol + D-glucuronate + H+  (cytosol)
   Genes: 702447.3.1180_56.peg or 702447.3.3643_56.peg

26. 4-Dehydroxytempol 1-O-Glucuronide beta-glucuronidase  extracellular, periplasmatic
   4-Dehydroxytempol 1-O-Glucuronide + H2O → 4-Dehydroxytempol + D-glucuronate + H+  (periplasm)

27. 4-OH-midazolam-glucuronide beta-glucuronidase
   4-OH-midazolam-glucuronide + H2O → 4-OH-midazolam + D-glucuronate  (cytosol)
   Genes: 702447.3.1180_56.peg or 702447.3.3643_56.peg

28. 4-OH-midazolam-glucuronide beta-glucuronidase  extracellular, periplasmatic
   4-OH-midazolam-glucuronide + H2O → 4-OH-midazolam + D-glucuronate  (periplasm)

29. 4-Hydroxydiclofenac Glucuronide beta-glucuronidase
   4-Hydroxydiclofenac Glucuronide + H2O → 4-Hydroxydiclofenac + D-glucuronate + H+  (cytosol)
   Genes: 702447.3.1180_56.peg or 702447.3.3643_56.peg

30. 4-Hydroxydiclofenac Glucuronide beta-glucuronidase  extracellular, periplasmatic
   4-Hydroxydiclofenac Glucuronide + H2O → 4-Hydroxydiclofenac + D-glucuronate + H+  (periplasm)

31. 4-Hydroxybenzyl Ketoprofen Glucuronide beta-glucuronidase
   4-Hydroxybenzyl Ketoprofen Glucuronide + H2O → 4-Hydroxybenzyl Ketoprofen + D-glucuronate + H+  (cytosol)
   Genes: 702447.3.1180_56.peg or 702447.3.3643_56.peg

32. 4-Hydroxybenzyl Ketoprofen Glucuronide beta-glucuronidase  extracellular, periplasmatic
   4-Hydroxybenzyl Ketoprofen Glucuronide + H2O → 4-Hydroxybenzyl Ketoprofen + D-glucuronate + H+  (periplasm)

33. 4-Hydroxy Levamisole Glucuronide beta-glucuronidase
   4-Hydroxy Levamisole Glucuronide + H2O → 4-Hydroxy Levamisole (M1) + D-glucuronate  (cytosol)
   Genes: 702447.3.1180_56.peg or 702447.3.3643_56.peg

34. 4-Hydroxy Levamisole Glucuronide beta-glucuronidase  extracellular, periplasmatic
   4-Hydroxy Levamisole Glucuronide + H2O → 4-Hydroxy Levamisole (M1) + D-glucuronate  (periplasm)

35. 4-Hydroxymethamphetamine Glucuronide beta-glucuronidase
   4-Hydroxymethamphetamine Glucuronide + H2O → 4-Hydroxymethamphetamine + D-glucuronate + H+  (cytosol)
   Genes: 702447.3.1180_56.peg or 702447.3.3643_56.peg

36. 4-Hydroxymethamphetamine Glucuronide beta-glucuronidase  extracellular, periplasmatic
   4-Hydroxymethamphetamine Glucuronide + H2O → 4-Hydroxymethamphetamine + D-glucuronate + H+  (periplasm)

37. 4-Hydroxypropranolol Glucuronide beta-glucuronidase
   4-Hydroxypropranolol Glucuronide + H2O → 4-Hydroxypropanolol + D-glucuronate  (cytosol)
   Genes: 702447.3.1180_56.peg or 702447.3.3643_56.peg

38. 4-Hydroxypropranolol Glucuronide beta-glucuronidase  extracellular, periplasmatic
   4-Hydroxypropranolol Glucuronide + H2O → 4-Hydroxypropanolol + D-glucuronate  (periplasm)

39. 4-Hydroxy Triazolam Glucuronide beta-glucuronidase
   4-Hydroxy Triazolam Glucuronide + H2O → 4-Hydroxytriazolam + D-glucuronate  (cytosol)
   Genes: 702447.3.1180_56.peg or 702447.3.3643_56.peg

40. 4-Hydroxy Triazolam Glucuronide beta-glucuronidase  extracellular, periplasmatic
   4-Hydroxy Triazolam Glucuronide + H2O → 4-Hydroxytriazolam + D-glucuronate  (periplasm)

41. 4-Hydroxyvoriconazole Glucuronide beta-glucuronidase
   4-Hydroxyvoriconazole Glucuronide + H2O → 4-Hydroxyvoriconazole + D-glucuronate + H+  (cytosol)
   Genes: 702447.3.1180_56.peg or 702447.3.3643_56.peg

42. 4-Hydroxyvoriconazole Glucuronide beta-glucuronidase  extracellular, periplasmatic
   4-Hydroxyvoriconazole Glucuronide + H2O → 4-Hydroxyvoriconazole + D-glucuronate + H+  (periplasm)

43. 5-hydroxy-fluvastatin-glucuronide beta-glucuronidase
   5-hydroxy-fluvastatin-glucuronide + H2O → 5-hydroxy-fluvastatin + D-glucuronate  (cytosol)
   Genes: 702447.3.1180_56.peg or 702447.3.3643_56.peg

44. 5-hydroxy-fluvastatin-glucuronide beta-glucuronidase  extracellular, periplasmatic
   5-hydroxy-fluvastatin-glucuronide + H2O → 5-hydroxy-fluvastatin + D-glucuronate  (periplasm)

45. 5-Hydroxy-Sulfapyridine-O-Glucuronide beta-glucuronidase
   5-Hydroxy-Sulfapyridine-O-Glucuronide + H2O → 5-Hydroxy-Sulfapyridine + D-glucuronate + H+  (cytosol)
   Genes: 702447.3.1180_56.peg or 702447.3.3643_56.peg

46. 5-Hydroxy-Sulfapyridine-O-Glucuronide beta-glucuronidase  extracellular, periplasmatic
   5-Hydroxy-Sulfapyridine-O-Glucuronide + H2O → 5-Hydroxy-Sulfapyridine + D-glucuronate + H+  (periplasm)

47. 6-beta-OH-gliclazide-glucuronide beta-glucuronidase
   6-beta-OH-gliclazide-glucuronide + H2O → 6-beta-OH-gliclazide + D-glucuronate  (cytosol)
   Genes: 702447.3.1180_56.peg or 702447.3.3643_56.peg

48. 6-beta-OH-gliclazide-glucuronide beta-glucuronidase  extracellular, periplasmatic
   6-beta-OH-gliclazide-glucuronide + H2O → 6-beta-OH-gliclazide + D-glucuronate  (periplasm)

49. 6-hydroxy-fluvastatin-glucuronide beta-glucuronidase
   6-hydroxy-fluvastatin-glucuronide + H2O → 6-hydroxy-fluvastatin + D-glucuronate  (cytosol)
   Genes: 702447.3.1180_56.peg or 702447.3.3643_56.peg

50. 6-hydroxy-fluvastatin-glucuronide beta-glucuronidase  extracellular, periplasmatic
   6-hydroxy-fluvastatin-glucuronide + H2O → 6-hydroxy-fluvastatin + D-glucuronate  (periplasm)

51. 7-beta-OH-gliclazide beta-glucuronidase
   7-beta-OH-gliclazide-glucuronide + H2O → 7-beta-OH-gliclazide + D-glucuronate  (cytosol)
   Genes: 702447.3.1180_56.peg or 702447.3.3643_56.peg

52. 7-beta-OH-gliclazide beta-glucuronidase  extracellular, periplasmatic
   7-beta-OH-gliclazide-glucuronide + H2O → 7-beta-OH-gliclazide + D-glucuronate  (periplasm)

53. 7-hydroxy-Efavirenz Glucuronide beta-glucuronidase
   7-hydroxy-Efavirenz Glucuronide + H2O → 7-hydroxy-Efavirenz + D-glucuronate + H+  (cytosol)
   Genes: 702447.3.1180_56.peg or 702447.3.3643_56.peg

54. 7-hydroxy-Efavirenz Glucuronide beta-glucuronidase  extracellular, periplasmatic
   7-hydroxy-Efavirenz Glucuronide + H2O → 7-hydroxy-Efavirenz + D-glucuronate + H+  (periplasm)

55. 8 14-Dihydroxyefavirenz Glucuronide beta-glucuronidase
   8,14-Dihydroxyefavirenz Glucuronide + H2O → 8,14-Dihydroxyefavirenz + D-glucuronate + H+  (cytosol)
   Genes: 702447.3.1180_56.peg or 702447.3.3643_56.peg

56. 8 14-Dihydroxyefavirenz Glucuronide beta-glucuronidase  extracellular, periplasmatic
   8,14-Dihydroxyefavirenz Glucuronide + H2O → 8,14-Dihydroxyefavirenz + D-glucuronate + H+  (periplasm)

57. 8-hydroxy-Efavirenz Glucuronide beta-glucuronidase
   8-hydroxy-Efavirenz Glucuronide + H2O → 8-hydroxy-Efavirenz + D-glucuronate + H+  (cytosol)
   Genes: 702447.3.1180_56.peg or 702447.3.3643_56.peg

58. 8-hydroxy-Efavirenz Glucuronide beta-glucuronidase  extracellular, periplasmatic
   8-hydroxy-Efavirenz Glucuronide + H2O → 8-hydroxy-Efavirenz + D-glucuronate + H+  (periplasm)

59. Acetaminophen glucuronide beta-glucuronidase
   Acetaminophen glucuronide + H2O → acetaminophen/ paracetamol + D-glucuronate  (cytosol)
   Genes: 702447.3.1180_56.peg or 702447.3.3643_56.peg

60. Acetaminophen glucuronide beta-glucuronidase  extracellular, periplasmatic
   Acetaminophen glucuronide + H2O → acetaminophen/ paracetamol + D-glucuronate  (periplasm)

61. Acetaminophen Glucuronide beta-glucuronidase
   Acetaminophen Glucuronide + H2O → acetaminophen/ paracetamol + D-glucuronate  (cytosol)
   Genes: 702447.3.1180_56.peg or 702447.3.3643_56.peg

62. Acetaminophen Glucuronide beta-glucuronidase  extracellular, periplasmatic
   Acetaminophen Glucuronide + H2O → acetaminophen/ paracetamol + D-glucuronate  (periplasm)

63. Acetyl 4-Aminobenzoylglycine Glucuronide beta-glucuronidase
   Acetyl 4-Aminobenzoylglycine Glucuronide + H2O → Acetyl 4-Aminobenzoylglycine + D-glucuronate  (cytosol)
   Genes: 702447.3.1180_56.peg or 702447.3.3643_56.peg

64. Acetyl 4-Aminobenzoylglycine Glucuronide beta-glucuronidase  extracellular, periplasmatic
   Acetyl 4-Aminobenzoylglycine Glucuronide + H2O → Acetyl 4-Aminobenzoylglycine + D-glucuronate  (periplasm)

65. Alkaline Phosphatase (Fostamatinib)
   O2 + R788 (Fostamatinib) → CO2 + H+ + phosphate + R406  (cytosol)
   Genes: 702447.3.413.peg

66. Glycerone Phosphate Phosphohydrolase (Fostamatinib), periplasmatic
   O2 [periplasm] + R788 (Fostamatinib) [periplasm] → CO2 [periplasm] + H+ [cytosol] + phosphate [cytosol] + R406 [periplasm]

67. 4-Hydroxyalprazolam Glucuronide beta-glucuronidase
   4-Hydroxyalprazolam Glucuronide + H2O → 4-Hydroxyalprazolam + D-glucuronate  (cytosol)
   Genes: 702447.3.1180_56.peg or 702447.3.3643_56.peg

68. 4-Hydroxyalprazolam Glucuronide beta-glucuronidase  extracellular, periplasmatic
   4-Hydroxyalprazolam Glucuronide + H2O → 4-Hydroxyalprazolam + D-glucuronate  (periplasm)

69. Alpha-Hydroxyalprazolam Glucuronide beta-glucuronidase
   Alpha-Hydroxyalprazolam Glucuronide + H2O → Alpha-Hydroxyalprazolam + D-glucuronate  (cytosol)
   Genes: 702447.3.1180_56.peg or 702447.3.3643_56.peg

70. Alpha-Hydroxyalprazolam Glucuronide beta-glucuronidase  extracellular, periplasmatic
   Alpha-Hydroxyalprazolam Glucuronide + H2O → Alpha-Hydroxyalprazolam + D-glucuronate  (periplasm)

71. Desmethylalfentanil Glucuronide (AM14 Glucuronide) beta-glucuronidase
   Desmethylalfentanil Glucuronide (AM14 Glucuronide) + H2O → Desmethylalfentanil (AM14) + D-glucuronate + H+  (cytosol)
   Genes: 702447.3.1180_56.peg or 702447.3.3643_56.peg

72. Desmethylalfentanil Glucuronide (AM14 Glucuronide) beta-glucuronidase  extracellular, periplasmatic
   Desmethylalfentanil Glucuronide (AM14 Glucuronide) + H2O → Desmethylalfentanil (AM14) + D-glucuronate + H+  (periplasm)

73. AM1c-glucuronide (cyclosporine) beta-glucuronidase
   AM1c-glucuronide (cyclosporine) + H2O → AM1c (cyclosporine) + D-glucuronate  (cytosol)
   Genes: 702447.3.1180_56.peg or 702447.3.3643_56.peg

74. AM1c-glucuronide (cyclosporine) beta-glucuronidase  extracellular, periplasmatic
   AM1c-glucuronide (cyclosporine) + H2O → AM1c (cyclosporine) + D-glucuronate  (periplasm)

75. N-(4-Hydroxyphenyl)Propanamide Glucuronide (AM5 Glucuronide) beta-glucuronidase
   N-(4-Hydroxyphenyl)Propanamide Glucuronide (AM5 Glucuronide) + H2O → N-(4-Hydroxyphenyl)Propanamide (AM5) + D-glucuronate + H+  (cytosol)
   Genes: 702447.3.1180_56.peg or 702447.3.3643_56.peg

76. N-(4-Hydroxyphenyl)Propanamide Glucuronide (AM5 Glucuronide) beta-glucuronidase  extracellular, periplasmatic
   N-(4-Hydroxyphenyl)Propanamide Glucuronide (AM5 Glucuronide) + H2O → N-(4-Hydroxyphenyl)Propanamide (AM5) + D-glucuronate + H+  (periplasm)

77. Desmethylnoralfentanil Glucuronide (AM6 Glucuronide) beta-glucuronidase
   Desmethylnoralfentanil Glucuronide (AM6 Glucuronide) + H2O → Desmethylnoralfentanil (AM6) + D-glucuronate + H+  (cytosol)
   Genes: 702447.3.1180_56.peg or 702447.3.3643_56.peg

78. Desmethylnoralfentanil Glucuronide (AM6 Glucuronide) beta-glucuronidase  extracellular, periplasmatic
   Desmethylnoralfentanil Glucuronide (AM6 Glucuronide) + H2O → Desmethylnoralfentanil (AM6) + D-glucuronate + H+  (periplasm)

79. Carboxylamiodarone Glucuronide (M19) beta-glucuronidase
   Carboxylamiodarone Glucuronide (M19) + H2O → Carboxylamiodarone (M12) + D-glucuronate + H+  (cytosol)
   Genes: 702447.3.1180_56.peg or 702447.3.3643_56.peg

80. Carboxylamiodarone Glucuronide (M19) beta-glucuronidase  extracellular, periplasmatic
   Carboxylamiodarone Glucuronide (M19) + H2O → Carboxylamiodarone (M12) + D-glucuronate + H+  (periplasm)

81. Amiodarone Glucuronide (M16) beta-glucuronidase
   Amiodarone Glucuronide (M16) + H2O → Amiodarone + D-glucuronate + H+  (cytosol)
   Genes: 702447.3.1180_56.peg or 702447.3.3643_56.peg

82. Amiodarone Glucuronide (M16) beta-glucuronidase  extracellular, periplasmatic
   Amiodarone Glucuronide (M16) + H2O → Amiodarone + D-glucuronate + H+  (periplasm)

83. Amantadine M6 Glucuronide beta-glucuronidase
   Amantadine M6 Glucuronide + H2O → Oxidation Product Of M3 M6 + D-glucuronate  (cytosol)
   Genes: 702447.3.1180_56.peg or 702447.3.3643_56.peg

84. Amantadine M6 Glucuronide beta-glucuronidase  extracellular, periplasmatic
   Amantadine M6 Glucuronide + H2O → Oxidation Product Of M3 M6 + D-glucuronate  (periplasm)

85. 4-Aminobenzoylglycine Glucuronide beta-glucuronidase
   4-Aminobenzoylglycine Glucuronide + H2O → 4-Aminobenzoylglycine + D-glucuronate  (cytosol)
   Genes: 702447.3.1180_56.peg or 702447.3.3643_56.peg

86. 4-Aminobenzoylglycine Glucuronide beta-glucuronidase  extracellular, periplasmatic
   4-Aminobenzoylglycine Glucuronide + H2O → 4-Aminobenzoylglycine + D-glucuronate  (periplasm)

87. atorvastatin-acyl-glucuronide / G2 beta-glucuronidase
   atorvastatin-acyl-glucuronide / G2 → atorvastatin-lactone + D-glucuronate  (cytosol)
   Genes: 702447.3.1180_56.peg or 702447.3.3643_56.peg

88. atorvastatin-acyl-glucuronide / G2 beta-glucuronidase  extracellular, periplasmatic
   atorvastatin-acyl-glucuronide / G2 → atorvastatin-lactone + D-glucuronate  (periplasm)

89. atorvastatin-ether-glucuronide -G1 beta-glucuronidase
   atorvastatin-ether-glucuronide -G1 + 2 H2O → atorvastatin-acid + 2 D-glucuronate  (cytosol)
   Genes: 702447.3.1180_56.peg or 702447.3.3643_56.peg

90. atorvastatin-ether-glucuronide -G1 beta-glucuronidase  extracellular, periplasmatic
   atorvastatin-ether-glucuronide -G1 + 2 H2O → atorvastatin-acid + 2 D-glucuronate  (periplasm)

91. atorvastatin-lactone-ether-glucuronide / G3 beta-glucuronidase
   atorvastatin-lactone-ether-glucuronide / G3 + H2O → atorvastatin-lactone + D-glucuronate  (cytosol)
   Genes: 702447.3.1180_56.peg or 702447.3.3643_56.peg

92. atorvastatin-lactone-ether-glucuronide / G3 beta-glucuronidase  extracellular, periplasmatic
   atorvastatin-lactone-ether-glucuronide / G3 + H2O → atorvastatin-lactone + D-glucuronate  (periplasm)

93. Bis-(P-Hydroxy-Phenyl)-Pyridyl-2-Methane Glucuronide beta-glucuronidase
   Bis-(P-Hydroxy-Phenyl)-Pyridyl-2-Methane Glucuronide + H2O → (Bis-(P-Hydroxyphenyl)-Pyridyl-2-Methane + D-glucuronate + H+  (cytosol)
   Genes: 702447.3.1180_56.peg or 702447.3.3643_56.peg

94. Bis-(P-Hydroxy-Phenyl)-Pyridyl-2-Methane Glucuronide beta-glucuronidase  extracellular, periplasmatic
   Bis-(P-Hydroxy-Phenyl)-Pyridyl-2-Methane Glucuronide + H2O → (Bis-(P-Hydroxyphenyl)-Pyridyl-2-Methane + D-glucuronate + H+  (periplasm)

95. BILR M10 beta-glucuronidase
   BILR M10 + H2O → BILR 355 + D-glucuronate + H+  (cytosol)
   Genes: 702447.3.1180_56.peg or 702447.3.3643_56.peg

96. BILR M10 beta-glucuronidase  extracellular, periplasmatic
   BILR M10 + H2O → BILR 355 + D-glucuronate + H+  (periplasm)

97. BILR M12 beta-glucuronidase
   BILR M12 + H2O → BILR M7 + D-glucuronate + H+  (cytosol)
   Genes: 702447.3.1180_56.peg or 702447.3.3643_56.peg

98. BILR M12 beta-glucuronidase  extracellular, periplasmatic
   BILR M12 + H2O → BILR M7 + D-glucuronate + H+  (periplasm)

99. BILR M15 beta-glucuronidase
   BILR M15 + H2O → BILR M14 + D-glucuronate + H+  (cytosol)
   Genes: 702447.3.1180_56.peg or 702447.3.3643_56.peg

100. BILR M15 beta-glucuronidase  extracellular, periplasmatic
   BILR M15 + H2O → BILR M14 + D-glucuronate + H+  (periplasm)

101. BILR M16 beta-glucuronidase
   BILR M16 + H2O → BILR 355 + D-glucuronate + H+  (cytosol)
   Genes: 702447.3.1180_56.peg or 702447.3.3643_56.peg

102. BILR M16 beta-glucuronidase  extracellular, periplasmatic
   BILR M16 + H2O → BILR 355 + D-glucuronate + H+  (periplasm)

103. Bosentan Glucuronide beta-glucuronidase
   Bosentan Glucuronide + H2O → Bosentan + D-glucuronate + H+  (cytosol)
   Genes: 702447.3.1180_56.peg or 702447.3.3643_56.peg

104. Bosentan Glucuronide beta-glucuronidase  extracellular, periplasmatic
   Bosentan Glucuronide + H2O → Bosentan + D-glucuronate + H+  (periplasm)

105. Benzoic Acid Glucuronide beta-glucuronidase
   Benzoic Acid Glucuronide + H2O → benzoate + D-glucuronate + H+  (cytosol)
   Genes: 702447.3.1180_56.peg or 702447.3.3643_56.peg

106. Benzoic acid glucuronide beta-glucuronidase  extracellular, periplasmatic
   Benzoic Acid Glucuronide + H2O → benzoate + D-glucuronate + H+  (periplasm)

107. S-carboxy ibuprofen beta-glucuronidase
   S-carboxy ibuprofen glucuronide + H2O → S-carboxy ibuprofen + D-glucuronate + H+  (cytosol)
   Genes: 702447.3.1180_56.peg or 702447.3.3643_56.peg

108. S-carboxy ibuprofen beta-glucuronidase  extracellular, periplasmatic
   S-carboxy ibuprofen glucuronide + H2O → S-carboxy ibuprofen + D-glucuronate + H+  (periplasm)

109. Carbamazepine Glucuronide beta-glucuronidase
   Carbamazepine Glucuronide + H2O → Carbamazepine + D-glucuronate  (cytosol)
   Genes: 702447.3.1180_56.peg or 702447.3.3643_56.peg

110. Carbamazepine Glucuronide beta-glucuronidase  extracellular, periplasmatic
   Carbamazepine Glucuronide + H2O → Carbamazepine + D-glucuronate  (periplasm)

111. CD6168 Glucuronide beta-glucuronidase
   CD6168 Glucuronide + H2O → CD6168 + D-glucuronate + 2 H+  (cytosol)
   Genes: 702447.3.1180_56.peg or 702447.3.3643_56.peg

112. CD6168 Glucuronide beta-glucuronidase  extracellular, periplasmatic
   CD6168 Glucuronide + H2O → CD6168 + D-glucuronate + 2 H+  (periplasm)

113. Chloramphenicol 3-Glucuronide beta-glucuronidase
   Chloramphenicol 3-Glucuronide + H2O → Chloramphenicol + D-glucuronate  (cytosol)
   Genes: 702447.3.1180_56.peg or 702447.3.3643_56.peg

114. Chloramphenicol Microbiota nitroreduction
   Chloramphenicol + H+ + NADPH ⇌ H2O + NADP+ + Nitrosochloramphenicol  (cytosol)
   Genes: 702447.3.1960.peg or 702447.3.2990.peg

115. Chloramphenicol 3-Glucuronide beta-glucuronidase  extracellular, periplasmatic
   Chloramphenicol 3-Glucuronide + H2O → Chloramphenicol + D-glucuronate  (periplasm)

116. Carboxycelecoxib Glucuronide beta-glucuronidase
   Carboxycelecoxib Glucuronide + H2O → Carboxycelecoxib + D-glucuronate + H+  (cytosol)
   Genes: 702447.3.1180_56.peg or 702447.3.3643_56.peg

117. Carboxycelecoxib Glucuronide beta-glucuronidase  extracellular, periplasmatic
   Carboxycelecoxib Glucuronide + H2O → Carboxycelecoxib + D-glucuronate + H+  (periplasm)

118. Celecoxib Glucuronide beta-glucuronidase
   Celecoxib Glucuronide + H2O → Celecoxib + D-glucuronate  (cytosol)
   Genes: 702447.3.1180_56.peg or 702447.3.3643_56.peg

119. Celecoxib Glucuronide beta-glucuronidase  extracellular, periplasmatic
   Celecoxib Glucuronide + H2O → Celecoxib + D-glucuronate  (periplasm)

120. Clopidogrel Acyl-Beta-D-Glucuronide beta-glucuronidase
   Clopidogrel Acyl-Beta-D-Glucuronide + H2O → Clopidogrel Carboxylic Acid + D-glucuronate  (cytosol)
   Genes: 702447.3.1180_56.peg or 702447.3.3643_56.peg

121. Clopidogrel Acyl-Beta-D-Glucuronide beta-glucuronidase  extracellular, periplasmatic
   Clopidogrel Acyl-Beta-D-Glucuronide + H2O → Clopidogrel Carboxylic Acid + D-glucuronate  (periplasm)

122. cerivastatin-M1-glucuronide beta-glucuronidase
   cerivastatin-M1-glucuronide + H2O → cerivastatin-M1 + D-glucuronate  (cytosol)
   Genes: 702447.3.1180_56.peg or 702447.3.3643_56.peg

123. cerivastatin-M1-glucuronide beta-glucuronidase  extracellular, periplasmatic
   cerivastatin-M1-glucuronide + H2O → cerivastatin-M1 + D-glucuronate  (periplasm)

124. cerivastatin-M23-glucuronide beta-glucuronidase
   cerivastatin-M23-glucuronide + H2O → cerivastatin-M23 + D-glucuronate  (cytosol)
   Genes: 702447.3.1180_56.peg or 702447.3.3643_56.peg

125. cerivastatin-M23-glucuronide beta-glucuronidase  extracellular, periplasmatic
   cerivastatin-M23-glucuronide + H2O → cerivastatin-M23 + D-glucuronate  (periplasm)

126. Clonazepam Microbiota nitroreduction
   Clonazepam + 3 H+ + 3 NADPH ⇌ 7-Aminoclonazepam + 2 H2O + 3 NADP+  (cytosol)
   Genes: 702447.3.1960.peg or 702447.3.2990.peg

127. Deaminated Amiodarone Glucuronide (M14) beta-glucuronidase
   Deaminated Amiodarone Glucuronide (M14) + H2O → Deaminated Amiodarone (M5) + D-glucuronate  (cytosol)
   Genes: 702447.3.1180_56.peg or 702447.3.3643_56.peg

128. Deaminated Amiodarone Glucuronide (M14) beta-glucuronidase  extracellular, periplasmatic
   Deaminated Amiodarone Glucuronide (M14) + H2O → Deaminated Amiodarone (M5) + D-glucuronate  (periplasm)

129. Diclofenac Acyl Glucuronide beta-glucuronidase
   Diclofenac Acyl Glucuronide + H2O → Diclofenac + D-glucuronate + H+  (cytosol)
   Genes: 702447.3.1180_56.peg or 702447.3.3643_56.peg

130. Diclofenac Acyl Glucuronide beta-glucuronidase  extracellular, periplasmatic
   Diclofenac Acyl Glucuronide + H2O → Diclofenac + D-glucuronate + H+  (periplasm)

131. Di-N-Desethylamiodarone Glucuronide Conjugate (DDEA_Glc) beta-glucuronidase
   Di-N-Desethylamiodarone Glucuronide Conjugate (DDEA_Glc) + H2O → Di-N-Desethylamiodarone (DDEA) + D-glucuronate  (cytosol)
   Genes: 702447.3.1180_56.peg or 702447.3.3643_56.peg

132. Di-N-Desethylamiodarone Glucuronide Conjugate (DDEA_Glc) beta-glucuronidase  extracellular, periplasmatic
   Di-N-Desethylamiodarone Glucuronide Conjugate (DDEA_Glc) + H2O → Di-N-Desethylamiodarone (DDEA) + D-glucuronate  (periplasm)

133. Desmethylastemozole Glucuronide beta-glucuronidase
   Desmethylastemozole Glucuronide + H2O → Desmethylastemizole + D-glucuronate  (cytosol)
   Genes: 702447.3.1180_56.peg or 702447.3.3643_56.peg

134. Desmethylastemozole Glucuronide beta-glucuronidase  extracellular, periplasmatic
   Desmethylastemozole Glucuronide + H2O → Desmethylastemizole + D-glucuronate  (periplasm)

135. Cytidine Deaminase (Gemcitabine)
   Gemcitabine + H2O + H+ → 2,2-Difluorodeoxyuridine + Ammonium  (cytosol)
   Genes: 702447.3.1226.peg

136. Digoxin 16-Glucuronide beta-glucuronidase
   Digoxin 16-Glucuronide + H2O → Digoxin + D-glucuronate + H+  (cytosol)
   Genes: 702447.3.1180_56.peg or 702447.3.3643_56.peg

137. Digoxin 16-Glucuronide beta-glucuronidase  extracellular, periplasmatic
   Digoxin 16-Glucuronide + H2O → Digoxin + D-glucuronate + H+  (periplasm)

138. Deleobuvir Glucuronide beta-glucuronidase
   Deleobuvir Glucuronide + H2O → Deleobuvir + D-glucuronate + 2 H+  (cytosol)
   Genes: 702447.3.1180_56.peg or 702447.3.3643_56.peg

139. Deleobuvir Glucuronide beta-glucuronidase  extracellular, periplasmatic
   Deleobuvir Glucuronide + H2O → Deleobuvir + D-glucuronate + 2 H+  (periplasm)

140. Donepezil Metabolite M11 beta-glucuronidase
   Donepezil Metabolite M11 + H2O → 6-O-Desmethyldonepezil + D-glucuronate  (cytosol)
   Genes: 702447.3.1180_56.peg or 702447.3.3643_56.peg

141. Donepezil Metabolite M11 beta-glucuronidase  extracellular, periplasmatic
   Donepezil Metabolite M11 + H2O → 6-O-Desmethyldonepezil + D-glucuronate  (periplasm)

142. Donepezil Metabolite M12 beta-glucuronidase
   Donepezil Metabolite M12 + H2O → 5-O-Desmethyl Donepezil + D-glucuronate  (cytosol)
   Genes: 702447.3.1180_56.peg or 702447.3.3643_56.peg

143. Donepezil Metabolite M12 beta-glucuronidase  extracellular, periplasmatic
   Donepezil Metabolite M12 + H2O → 5-O-Desmethyl Donepezil + D-glucuronate  (periplasm)

144. Donepezil Metabolite M13 beta-glucuronidase
   Donepezil Metabolite M13 + H2O → Donepezil Metabolite M9 + D-glucuronate  (cytosol)
   Genes: 702447.3.1180_56.peg or 702447.3.3643_56.peg

145. Donepezil Metabolite M13 beta-glucuronidase  extracellular, periplasmatic
   Donepezil Metabolite M13 + H2O → Donepezil Metabolite M9 + D-glucuronate  (periplasm)

146. Donepezil Metabolite M14 beta-glucuronidase
   Donepezil Metabolite M14 + H2O → Donepezil Metabolite M9 + D-glucuronate  (cytosol)
   Genes: 702447.3.1180_56.peg or 702447.3.3643_56.peg

147. Donepezil Metabolite M14 beta-glucuronidase  extracellular, periplasmatic
   Donepezil Metabolite M14 + H2O → Donepezil Metabolite M9 + D-glucuronate  (periplasm)

148. Etravarine Dihydroxylated Glucuronide beta-glucuronidase
   Etravarine Dihydroxylated Glucuronide + H2O → Etravarine Dihydroxylated (M4, M5, M6) + D-glucuronate + H+  (cytosol)
   Genes: 702447.3.1180_56.peg or 702447.3.3643_56.peg

149. Etravarine Dihydroxylated Glucuronide beta-glucuronidase  extracellular, periplasmatic
   Etravarine Dihydroxylated Glucuronide + H2O → Etravarine Dihydroxylated (M4, M5, M6) + D-glucuronate + H+  (periplasm)

150. Dihydroxyvoriconazole Glucuronide beta-glucuronidase
   Dihydroxyvoriconazole Glucuronide + H2O → Dihydroxyvoriconazole + D-glucuronate + H+  (cytosol)
   Genes: 702447.3.1180_56.peg or 702447.3.3643_56.peg

151. Dihydroxyvoriconazole Glucuronide beta-glucuronidase  extracellular, periplasmatic
   Dihydroxyvoriconazole Glucuronide + H2O → Dihydroxyvoriconazole + D-glucuronate + H+  (periplasm)

152. Dextrorphan O-Glucuronide beta-glucuronidase
   Dextrorphan O-Glucuronide + H2O → Dextrorphan + D-glucuronate + H+  (cytosol)
   Genes: 702447.3.1180_56.peg or 702447.3.3643_56.peg

153. Dextrorphan O-Glucuronide beta-glucuronidase  extracellular, periplasmatic
   Dextrorphan O-Glucuronide + H2O → Dextrorphan + D-glucuronate + H+  (periplasm)

154. Efavirenz Glucuronide beta-glucuronidase
   Efavirenz Glucuronide + H2O → Efavirenz + D-glucuronate + H+  (cytosol)
   Genes: 702447.3.1180_56.peg or 702447.3.3643_56.peg

155. Efavirenz Glucuronide beta-glucuronidase  extracellular, periplasmatic
   Efavirenz Glucuronide + H2O → Efavirenz + D-glucuronate + H+  (periplasm)

156. Eltrombopag Glucuronide (M2) beta-glucuronidase
   Eltrombopag Glucuronide (M2) + H2O → Eltrombopag + D-glucuronate + H+  (cytosol)
   Genes: 702447.3.1180_56.peg or 702447.3.3643_56.peg

157. Eltrombopag Glucuronide (M2) beta-glucuronidase  extracellular, periplasmatic
   Eltrombopag Glucuronide (M2) + H2O → Eltrombopag + D-glucuronate + H+  (periplasm)

158. Eltrombopag M4 (Glucuronide Conjugate) beta-glucuronidase
   Eltrombopag M4 (Glucuronide Conjugate) + H2O → D-glucuronate + H+ + Sb_Y (Intermediate Of M4)  (cytosol)
   Genes: 702447.3.1180_56.peg or 702447.3.3643_56.peg

159. Eltrombopag M4 (Glucuronide Conjugate) beta-glucuronidase  extracellular, periplasmatic
   Eltrombopag M4 (Glucuronide Conjugate) + H2O → D-glucuronate + H+ + Sb_Y (Intermediate Of M4)  (periplasm)

160. Estradiol-17-glucuronide beta-glucuronidase
   17beta-estradiol 3-glucosiduronic acid + H2O → Estradiol c + D-glucuronate + H+  (cytosol)
   Genes: 702447.3.1180_56.peg or 702447.3.3643_56.peg

161. Estradiol-17-glucuronide beta-glucuronidase  extracellular, periplasmatic
   17beta-estradiol 3-glucosiduronic acid + H2O → Estradiol c + D-glucuronate + H+  (periplasm)

162. Estriol-16-glucuronide beta-glucuronidase
   16-Glucuronide-estriol + H2O → Estriol c + D-glucuronate + H+  (cytosol)
   Genes: 702447.3.1180_56.peg or 702447.3.3643_56.peg

163. Estriol-16-glucuronide beta-glucuronidase  extracellular, periplasmatic
   16-Glucuronide-estriol + H2O → Estriol c + D-glucuronate + H+  (periplasm)

164. Estrone-3-glucuronide beta-glucuronidase
   estrone 3-glucosiduronic acid + H2O → Estrone cytosol + D-glucuronate + H+  (cytosol)
   Genes: 702447.3.1180_56.peg or 702447.3.3643_56.peg

165. Estrone-3-glucuronide beta-glucuronidase  extracellular, periplasmatic
   estrone 3-glucosiduronic acid + H2O → Estrone cytosol + D-glucuronate + H+  (periplasm)

166. Ezetimibe Glucuronide beta-glucuronidase
   Ezetimibe Glucuronide + H2O → Ezetimibe + D-glucuronate  (cytosol)
   Genes: 702447.3.1180_56.peg or 702447.3.3643_56.peg

167. Ezetimibe Glucuronide beta-glucuronidase  extracellular, periplasmatic
   Ezetimibe Glucuronide + H2O → Ezetimibe + D-glucuronate  (periplasm)

168. fluvstatin-glucuronide beta-glucuronidase
   fluvstatin-glucuronide + H2O → fluvastatin + D-glucuronate  (cytosol)
   Genes: 702447.3.1180_56.peg or 702447.3.3643_56.peg

169. fluvstatin-glucuronide beta-glucuronidase  extracellular, periplasmatic
   fluvstatin-glucuronide + H2O → fluvastatin + D-glucuronate  (periplasm)

170. des-isopropyl-dihydro-fluvastatin-tetranor-glucuronide beta-glucuronidase
   des-isopropyl-dihydro-fluvastatin-tetranor-glucuronide + H2O → des-isopropyl-dihydro-fluvastatin-tetranor + D-glucuronate  (cytosol)
   Genes: 702447.3.1180_56.peg or 702447.3.3643_56.peg

171. des-isopropyl-dihydro-fluvastatin-tetranor-glucuronide beta-glucuronidase  extracellular, periplasmatic
   des-isopropyl-dihydro-fluvastatin-tetranor-glucuronide + H2O → des-isopropyl-dihydro-fluvastatin-tetranor + D-glucuronate  (periplasm)

172. B-Galactosidase (Lactulose), Extracellular, periplasmatic
   H2O + Lactulose → D-Fructose + D-Galactose  (periplasm)

173. Glycocholate hydrolysis by bile salt hydrolase (EC 3.5.1.24), periplasmatic
   glycocholate + H2O → Cholate + Glycine + H+  (periplasm)

174. Galantamine Glucuronide beta-glucuronidase
   Galantamine Glucuronide + H2O → D-glucuronate + Galantamine  (cytosol)
   Genes: 702447.3.1180_56.peg or 702447.3.3643_56.peg

175. Galantamine Glucuronide beta-glucuronidase  extracellular, periplasmatic
   Galantamine Glucuronide + H2O → D-glucuronate + Galantamine  (periplasm)

176. Gemfibrozil 1-O-Beta-Glucuronide beta-glucuronidase
   Gemfibrozil 1-O-Beta-Glucuronide + H2O → D-glucuronate + Gemfibrozil + H+  (cytosol)
   Genes: 702447.3.1180_56.peg or 702447.3.3643_56.peg

177. Gemfibrozil 1-O-Beta-Glucuronide beta-glucuronidase  extracellular, periplasmatic
   Gemfibrozil 1-O-Beta-Glucuronide + H2O → D-glucuronate + Gemfibrozil + H+  (periplasm)

178. M3 Glucuronide beta-glucuronidase
   M3 Glucuronide + H2O → D-glucuronate + Gemfibrozil M3 (Benzoic Acid Metabolite) + H+  (cytosol)
   Genes: 702447.3.1180_56.peg or 702447.3.3643_56.peg

179. M3 Glucuronide beta-glucuronidase  extracellular, periplasmatic
   M3 Glucuronide + H2O → D-glucuronate + Gemfibrozil M3 (Benzoic Acid Metabolite) + H+  (periplasm)